One subsystem of EMBL GEMs Alistipes indistinctus YIT 12060, a genome-scale metabolic model of Alistipes indistinctus YIT 12060: 4 reactions and 1 gene.
The model file names no subsystems; reactions are grouped by the subsystem or pathway that their identifiers have in BiGG, VMH, KEGG or MetaCyc, so a group may be only a fragment of its pathway.

reaction | equation | compartment | EC | gene rule | PMID
Alpha-glucuronidase, de-branching xylan | H2O + Xylan (4 backbone units, 1 glcur side chain) ⇌ D-Glucuronate + Xylotetraose | cytosol | - | - | -
Exo-xylosidase | 3 H2O + Xylotetraose ⇌ 4 D-Xylose | cytosol | - | WP_009133069.1 | -
Exo-xylosidase | 2 H2O + Xylotriose ⇌ 3 D-Xylose | cytosol | - | WP_009133069.1 | -
Exo-xylosidase | H2O + Xylobiose ⇌ 2 D-Xylose | cytosol | - | WP_009133069.1 | -

Subsystem: Xylan Metabolism